Pathway: Carbon metabolism - Streptomyces graminofaciens
KEGG pathway sgrf01200
Organism: Streptomyces graminofaciens (Prokaryotes > Bacteria > Actinomycetota > Streptomyces)
Derived from the reference map by orthology, which does not show that the pathway is active here.
Class: Pathway map

Pentose phosphate pathway (Pentose phosphate cycle) (module M00004, complete in this genome)
Step 1: beta-D-Glucose 6-phosphate => D-Glucono-1,5-lactone 6-phosphate. beta-D-Glucose 6-phosphate + NADP+ <=> D-Glucono-1,5-lactone 6-phosphate + NADPH + H+ (R02736, EC 1.1.1.363, 1.1.1.49). Catalysed by glucose-6-phosphate 1-dehydrogenase: SGFS_028570, SGFS_087290. Alternatively: beta-D-Glucose 6-phosphate + NAD+ <=> D-Glucono-1,5-lactone 6-phosphate + NADH + H+ (R10907, EC 1.1.1.363). Catalysed by glucose-6-phosphate 1-dehydrogenase: SGFS_028570, SGFS_087290.
Step 2: D-Glucono-1,5-lactone 6-phosphate => 6-Phospho-D-gluconate. D-Glucono-1,5-lactone 6-phosphate + H2O <=> 6-Phospho-D-gluconate (R02035, EC 3.1.1.31). Catalysed by 6-phosphogluconolactonase: SGFS_087270; 6-phosphogluconolactonase: SGFS_008180, SGFS_101160.
Step 3: 6-Phospho-D-gluconate => D-Ribulose 5-phosphate. 6-Phospho-D-gluconate + NADP+ <=> D-Ribulose 5-phosphate + CO2 + NADPH + H+ (R01528, EC 1.1.1.44). Catalysed by 6-phosphogluconate dehydrogenase: SGFS_024820, SGFS_028600, SGFS_059940. Alternatively: 6-Phospho-D-gluconate + NAD+ <=> D-Ribulose 5-phosphate + CO2 + NADH + H+ (R10221, EC 1.1.1.343). Catalysed by 6-phosphogluconate dehydrogenase: SGFS_024820, SGFS_028600, SGFS_059940.
Step 4: D-Ribulose 5-phosphate <=> D-Xylulose 5-phosphate (R01529, EC 5.1.3.1). Catalysed by ribulose-phosphate 3-epimerase: SGFS_093270.
Step 5: From the product of step 3: D-Ribulose 5-phosphate <=> D-Ribose 5-phosphate. D-Ribose 5-phosphate <=> D-Ribulose 5-phosphate (R01056, EC 5.3.1.6). Catalysed by ribose 5-phosphate isomerase B: SGFS_001220, SGFS_006010, SGFS_076540.
Step 6: D-Ribose 5-phosphate + D-Xylulose 5-phosphate <=> Sedoheptulose 7-phosphate + D-Glyceraldehyde 3-phosphate. Sedoheptulose 7-phosphate + D-Glyceraldehyde 3-phosphate <=> D-Ribose 5-phosphate + D-Xylulose 5-phosphate (R01641, EC 2.2.1.1). Catalysed by transketolase: SGFS_001230, SGFS_023350, SGFS_023360, SGFS_026260, SGFS_026270, SGFS_028550, SGFS_029760, SGFS_087310.
Step 7: Sedoheptulose 7-phosphate + D-Glyceraldehyde 3-phosphate <=> D-Erythrose 4-phosphate + D-Fructose 6-phosphate (R08575, EC 2.2.1.2). Catalysed by transaldolase: SGFS_001240, SGFS_028560, SGFS_087300.
Step 8: D-Erythrose 4-phosphate + D-Xylulose 5-phosphate <=> D-Fructose 6-phosphate + D-Glyceraldehyde 3-phosphate. D-Fructose 6-phosphate + D-Glyceraldehyde 3-phosphate <=> D-Erythrose 4-phosphate + D-Xylulose 5-phosphate (R01067, EC 2.2.1.1). Catalysed by transketolase: SGFS_001230, SGFS_023350, SGFS_023360, SGFS_026260, SGFS_026270, SGFS_028550, SGFS_029760, SGFS_087310.
Step 9: D-Fructose 6-phosphate <=> alpha-D-Glucose 6-phosphate. alpha-D-Glucose 6-phosphate <=> D-Fructose 6-phosphate (R13199, EC 5.3.1.9). Catalysed by glucose-6-phosphate isomerase: SGFS_028590, SGFS_087110.
Step 10: alpha-D-Glucose 6-phosphate <=> beta-D-Glucose 6-phosphate (R02739, EC 5.3.1.9). Catalysed by glucose-6-phosphate isomerase: SGFS_028590, SGFS_087110.

Glycolysis (Embden-Meyerhof pathway), glucose => pyruvate (module M00001, complete in this genome)
Step 1: alpha-D-Glucose => alpha-D-Glucose 6-phosphate. ATP + alpha-D-Glucose <=> ADP + alpha-D-Glucose 6-phosphate (R01786, EC 2.7.1.2). Catalysed by glucokinase: SGFS_015040, SGFS_030780, SGFS_055760, SGFS_084700. Alternatively: Polyphosphate + alpha-D-Glucose <=> Polyphosphate + alpha-D-Glucose 6-phosphate (R02189, EC 2.7.1.63). Catalysed by polyphosphate glucokinase: SGFS_045360.
Step 2: alpha-D-Glucose 6-phosphate <=> D-Fructose 6-phosphate. Reaction R13199 (SGFS_028590, SGFS_087110), as in step 9 of module M00004.
Step 3: D-Fructose 6-phosphate => D-Fructose 1,6-bisphosphate. ATP + D-Fructose 6-phosphate <=> ADP + D-Fructose 1,6-bisphosphate (R00756, EC 2.7.1.11). Catalysed by ATP-dependent phosphofructokinase / diphosphate-dependent phosphofructokinase: SGFS_041830, SGFS_084790, SGFS_095710.
Step 4: D-Fructose 1,6-bisphosphate <=> Glycerone phosphate + D-Glyceraldehyde 3-phosphate (R01068, EC 4.1.2.13). Catalysed by fructose-bisphosphate aldolase, class II: SGFS_014610, SGFS_066260.
Step 5: Glycerone phosphate <=> D-Glyceraldehyde 3-phosphate. D-Glyceraldehyde 3-phosphate <=> Glycerone phosphate (R01015, EC 5.3.1.1). Catalysed by triosephosphate isomerase (TIM): SGFS_087070.
Step 6: D-Glyceraldehyde 3-phosphate <=> 3-Phospho-D-glyceroyl phosphate. D-Glyceraldehyde 3-phosphate + Orthophosphate + NAD+ <=> 3-Phospho-D-glyceroyl phosphate + NADH + H+ (R01061, EC 1.2.1.12). Catalysed by glyceraldehyde 3-phosphate dehydrogenase (phosphorylating): SGFS_013800, SGFS_023970, SGFS_087050.
Step 7: 3-Phospho-D-glyceroyl phosphate <=> 3-Phospho-D-glycerate. ATP + 3-Phospho-D-glycerate <=> ADP + 3-Phospho-D-glyceroyl phosphate (R01512, EC 2.7.2.3). Catalysed by phosphoglycerate kinase: SGFS_087060.
Step 8: 3-Phospho-D-glycerate <=> 2-Phospho-D-glycerate. 2-Phospho-D-glycerate <=> 3-Phospho-D-glycerate (R01518, EC 5.4.2.11). Catalysed by 2,3-bisphosphoglycerate-dependent phosphoglycerate mutase: SGFS_056380.
Step 9: 2-Phospho-D-glycerate <=> Phosphoenolpyruvate. 2-Phospho-D-glycerate <=> Phosphoenolpyruvate + H2O (R00658, EC 4.2.1.11). Catalysed by enolase 1/2/3: SGFS_050530, SGFS_099860.
Step 10: Phosphoenolpyruvate => Pyruvate. ATP + Pyruvate <=> ADP + Phosphoenolpyruvate (R00200, EC 2.7.1.40). Catalysed by pyruvate kinase: SGFS_041860, SGFS_086040.

Citrate cycle (TCA cycle, Krebs cycle) (module M00009, complete in this genome)
Step 1: Acetyl-CoA + Oxaloacetate <=> Citrate. Citrate + CoA <=> Acetyl-CoA + H2O + Oxaloacetate (R00351, EC 2.3.3.1). Catalysed by citrate synthase: SGFS_018240, SGFS_054770, SGFS_074910, SGFS_099700.
Step 2: Citrate => Isocitrate. Citrate <=> cis-Aconitate + H2O (R01325, EC 4.2.1.3). Catalysed by aconitate hydratase: SGFS_034680. Then: Isocitrate <=> cis-Aconitate + H2O (R01900, EC 4.2.1.3). Catalysed by aconitate hydratase: SGFS_034680. Alternatively: Citrate <=> Isocitrate (R01324, EC 4.2.1.3). Catalysed by aconitate hydratase: SGFS_034680.
Step 3: Isocitrate => 2-Oxoglutarate. Isocitrate + NADP+ <=> Oxalosuccinate + NADPH + H+ (R01899, EC 1.1.1.42). Catalysed by isocitrate dehydrogenase: SGFS_025190. Then: Oxalosuccinate <=> 2-Oxoglutarate + CO2 (R00268, EC 1.1.1.42). Catalysed by isocitrate dehydrogenase: SGFS_025190. Alternatively: Isocitrate + NADP+ <=> 2-Oxoglutarate + CO2 + NADPH + H+ (R00267, EC 1.1.1.42). Catalysed by isocitrate dehydrogenase: SGFS_025190.
Step 4: 2-Oxoglutarate + Enzyme N6-(lipoyl)lysine => [Dihydrolipoyllysine-residue succinyltransferase] S-succinyldihydrolipoyllysine. 2-Oxoglutarate + Thiamin diphosphate <=> 3-Carboxy-1-hydroxypropyl-ThPP + CO2 (R00621, EC 1.2.4.2). Catalysed by multifunctional 2-oxoglutarate metabolism enzyme: SGFS_043340. Then: 3-Carboxy-1-hydroxypropyl-ThPP + Enzyme N6-(lipoyl)lysine <=> [Dihydrolipoyllysine-residue succinyltransferase] S-succinyldihydrolipoyllysine + Thiamin diphosphate (R03316, EC 1.2.4.2). Catalysed by multifunctional 2-oxoglutarate metabolism enzyme: SGFS_043340. Alternatively: 2-Oxoglutarate + Enzyme N6-(lipoyl)lysine <=> [Dihydrolipoyllysine-residue succinyltransferase] S-succinyldihydrolipoyllysine + CO2 (R01700, EC 1.2.4.2). Catalysed by multifunctional 2-oxoglutarate metabolism enzyme: SGFS_043340.
Step 5: [Dihydrolipoyllysine-residue succinyltransferase] S-succinyldihydrolipoyllysine => Succinyl-CoA + Enzyme N6-(dihydrolipoyl)lysine. Succinyl-CoA + Enzyme N6-(dihydrolipoyl)lysine <=> CoA + [Dihydrolipoyllysine-residue succinyltransferase] S-succinyldihydrolipoyllysine (R02570, EC 2.3.1.61). Catalysed by multifunctional 2-oxoglutarate metabolism enzyme: SGFS_043340.
Step 6: Enzyme N6-(dihydrolipoyl)lysine => Enzyme N6-(lipoyl)lysine. Enzyme N6-(dihydrolipoyl)lysine + NAD+ <=> Enzyme N6-(lipoyl)lysine + NADH + H+ (R07618, EC 1.8.1.4). Catalysed by dihydrolipoyl dehydrogenase: SGFS_010090, SGFS_084000.
* Alternative to steps 4-5: 2-Oxoglutarate <=> Succinyl-CoA. 2 Reduced ferredoxin + Succinyl-CoA + CO2 + 2 H+ <=> 2 Oxidized ferredoxin + 2-Oxoglutarate + CoA (R01197, EC 1.2.7.11, 1.2.7.3). Catalysed by 2-oxoglutarate/2-oxoacid ferredoxin oxidoreductase subunit alpha: SGFS_071190; 2-oxoglutarate/2-oxoacid ferredoxin oxidoreductase subunit beta: SGFS_071180.
Step 7: Succinyl-CoA <=> Succinate. ATP + Succinate + CoA <=> ADP + Orthophosphate + Succinyl-CoA (R00405, EC 6.2.1.5). Catalysed by succinyl-CoA synthetase alpha subunit: SGFS_029040, SGFS_073280; succinyl-CoA synthetase beta subunit: SGFS_029050, SGFS_073270.
Step 8: Succinate <=> Fumarate. Quinone + Succinate <=> Hydroquinone + Fumarate (R02164, EC 1.3.5.1). Catalysed by succinate dehydrogenase flavoprotein subunit: SGFS_045160, SGFS_073730, SGFS_096820; succinate dehydrogenase iron-sulfur subunit: SGFS_045170, SGFS_073720, SGFS_096830; succinate dehydrogenase cytochrome b subunit: SGFS_073750, SGFS_096810; succinate dehydrogenase membrane anchor subunit: SGFS_073740.
Step 9: Fumarate <=> (S)-Malate. (S)-Malate <=> Fumarate + H2O (R01082, EC 4.2.1.2). Catalysed by fumarate hydratase, class I: SGFS_045450; fumarate hydratase, class II: SGFS_045470.
Step 10: (S)-Malate <=> Oxaloacetate. (S)-Malate + NAD+ <=> Oxaloacetate + NADH + H+ (R00342, EC 1.1.1.37). Catalysed by malate dehydrogenase: SGFS_073430.

Glycine cleavage system (module M00621, complete in this genome)
Step 1: Glycine + Lipoylprotein <=> [Protein]-S8-aminomethyldihydrolipoyllysine + CO2 (R03425, EC 1.4.4.2). Catalysed by glycine cleavage system P protein (glycine dehydrogenase): SGFS_094210.
Step 2: [Protein]-S8-aminomethyldihydrolipoyllysine + Tetrahydrofolate <=> Dihydrolipoylprotein + 5,10-Methylenetetrahydrofolate + Ammonia (R04125, EC 2.1.2.10). Catalysed by glycine cleavage system T protein (aminomethyltransferase): SGFS_040760.
Step 3: Dihydrolipoylprotein => Lipoylprotein. Dihydrolipoylprotein + NAD+ <=> Lipoylprotein + NADH + H+ (R03815, EC 1.8.1.4). Catalysed by dihydrolipoyl dehydrogenase: SGFS_010090, SGFS_084000.
Step 4: From the substrate of step 2: Glycine + Tetrahydrofolate => Ammonia + 5,10-Methylenetetrahydrofolate. Glycine + Tetrahydrofolate + NAD+ <=> 5,10-Methylenetetrahydrofolate + Ammonia + CO2 + NADH + H+ (R01221, EC 1.4.1.27). Catalysed by glycine cleavage system P protein (glycine dehydrogenase): SGFS_094210; dihydrolipoyl dehydrogenase: SGFS_010090, SGFS_084000; glycine cleavage system T protein (aminomethyltransferase): SGFS_040760; glycine cleavage system H protein: SGFS_040770.

Serine biosynthesis, glycerate-3P => serine (module M00020, complete in this genome)
Step 1: 3-Phospho-D-glycerate => 3-Phosphonooxypyruvate. 3-Phospho-D-glycerate + NAD+ <=> 3-Phosphonooxypyruvate + NADH + H+ (R01513, EC 1.1.1.95). Catalysed by D-3-phosphoglycerate dehydrogenase / 2-oxoglutarate reductase: SGFS_003030, SGFS_040290, SGFS_099920.
Step 2: 3-Phosphonooxypyruvate => O-Phospho-L-serine. O-Phospho-L-serine + 2-Oxoglutarate <=> 3-Phosphonooxypyruvate + L-Glutamate (R04173, EC 2.6.1.52). Catalysed by phosphoserine aminotransferase: SGFS_054970.
Step 3: O-Phospho-L-serine => L-Serine. O-Phospho-L-serine + H2O <=> L-Serine + Orthophosphate (R00582, EC 3.1.3.3). Catalysed by phosphoserine phosphatase: SGFS_088930.

Phosphate acetyltransferase-acetate kinase pathway, acetyl-CoA => acetate (module M00579, complete in this genome)
Step 1: Acetyl-CoA <=> Acetyl phosphate. Acetyl-CoA + Orthophosphate <=> CoA + Acetyl phosphate (R00230, EC 2.3.1.8). Catalysed by phosphate acetyltransferase: SGFS_041840.
Step 2: Acetyl phosphate <=> Acetate. ATP + Acetate <=> ADP + Acetyl phosphate (R00315, EC 2.7.2.1). Catalysed by acetate kinase: SGFS_002180, SGFS_041850.

Reductive citrate cycle (Arnon-Buchanan cycle) (module M00173, partly present)
Step 1: Acetyl-CoA <=> Pyruvate. 2 Reduced ferredoxin + Acetyl-CoA + CO2 + 2 H+ <=> 2 Oxidized ferredoxin + Pyruvate + CoA (R01196, EC 1.2.7.11). Catalysed by 2-oxoglutarate/2-oxoacid ferredoxin oxidoreductase subunit alpha: SGFS_071190; 2-oxoglutarate/2-oxoacid ferredoxin oxidoreductase subunit beta: SGFS_071180.
Step 2: Pyruvate => Phosphoenolpyruvate. ATP + Pyruvate + H2O <=> AMP + Phosphoenolpyruvate + Orthophosphate (R00199, EC 2.7.9.2). Catalysed by pyruvate, water dikinase: SGFS_057980, SGFS_057990. Alternatively: ATP + Pyruvate + Orthophosphate <=> AMP + Phosphoenolpyruvate + Diphosphate (R00206, EC 2.7.9.1). Catalysed by pyruvate, orthophosphate dikinase: SGFS_014730, SGFS_016610, SGFS_078080.
Step 3: Phosphoenolpyruvate => Oxaloacetate. Orthophosphate + Oxaloacetate <=> H2O + Phosphoenolpyruvate + CO2 (R00345, EC 4.1.1.31). Catalysed by phosphoenolpyruvate carboxylase: SGFS_050880.
* Alternative to steps 2-3: Pyruvate => Oxaloacetate. ATP + Pyruvate + HCO3- <=> ADP + Orthophosphate + Oxaloacetate (R00344, EC 6.4.1.1). Catalysed by pyruvate carboxylase: SGFS_032700.
Step 4: Oxaloacetate <=> (S)-Malate. Reaction R00342 (SGFS_073430), as in step 10 of module M00009.
Step 5: (S)-Malate <=> Fumarate. Reaction R01082 (SGFS_045450, SGFS_045470), as in step 9 of module M00009.
Step 6: Fumarate <=> Succinate. Reaction R02164 (SGFS_045160, SGFS_073730, SGFS_096820, SGFS_045170, SGFS_073720, SGFS_096830, SGFS_073750, SGFS_096810, SGFS_073740), as in step 8 of module M00009.
Step 7: Succinate <=> Succinyl-CoA. Reaction R00405 (SGFS_029040, SGFS_073280, SGFS_029050, SGFS_073270), as in step 7 of module M00009.
Step 8: Succinyl-CoA <=> 2-Oxoglutarate. Reaction R01197 (SGFS_071190, SGFS_071180), as in the alternative to steps 4-5 of module M00009.
Step 9: 2-Oxoglutarate <=> Isocitrate. Reaction R00267 (SGFS_025190), as in step 3 of module M00009.
Step 10: Isocitrate => cis-Aconitate. Reaction R01900 (SGFS_034680), as in step 2 of module M00009.
Step 11: cis-Aconitate => Citrate. Reaction R01325 (SGFS_034680), as in step 2 of module M00009.
Step 12: Citrate => (3S)-Citryl-CoA. Reaction R01322. No gene is listed for this step.
Step 13: (3S)-Citryl-CoA => Oxaloacetate + Acetyl-CoA. Reaction R00354. No gene is listed for this step.

Reductive pentose phosphate cycle (Calvin cycle) (module M00165, partly present)
Step 1: CO2 + D-Ribulose 1,5-bisphosphate => 3-Phospho-D-glycerate. Reaction R00024. No gene is listed for this step.
Step 2: 3-Phospho-D-glycerate <=> 3-Phospho-D-glyceroyl phosphate. Reaction R01512 (SGFS_087060), as in step 7 of module M00001.
Step 3: 3-Phospho-D-glyceroyl phosphate <=> D-Glyceraldehyde 3-phosphate. Reaction R01061 (SGFS_013800, SGFS_023970, SGFS_087050), as in step 6 of module M00001.
Step 4: D-Glyceraldehyde 3-phosphate <=> Glycerone phosphate. Reaction R01015 (SGFS_087070), as in step 5 of module M00001.
Step 5: D-Glyceraldehyde 3-phosphate + Glycerone phosphate <=> D-Fructose 1,6-bisphosphate. Reaction R01068 (SGFS_014610, SGFS_066260), as in step 4 of module M00001.
Step 6: D-Fructose 1,6-bisphosphate => D-Fructose 6-phosphate. D-Fructose 1,6-bisphosphate + H2O <=> D-Fructose 6-phosphate + Orthophosphate (R00762, EC 3.1.3.11). Catalysed by fructose-1,6-bisphosphatase II: SGFS_045420.
Step 7: D-Fructose 6-phosphate + D-Glyceraldehyde 3-phosphate <=> D-Erythrose 4-phosphate + D-Xylulose 5-phosphate. Reaction R01067 (SGFS_001230, SGFS_023350, SGFS_023360, SGFS_026260, SGFS_026270, SGFS_028550, SGFS_029760, SGFS_087310), as in step 8 of module M00004.
Step 8: D-Erythrose 4-phosphate + Glycerone phosphate => Sedoheptulose 1,7-bisphosphate. Sedoheptulose 1,7-bisphosphate <=> Glycerone phosphate + D-Erythrose 4-phosphate (R01829, EC 4.1.2.13). Catalysed by fructose-bisphosphate aldolase, class II: SGFS_014610, SGFS_066260.
Step 9: From the product of step 7: D-Erythrose 4-phosphate + D-Fructose 6-phosphate <=> Sedoheptulose 7-phosphate + D-Glyceraldehyde 3-phosphate. Reaction R08575 (SGFS_001240, SGFS_028560, SGFS_087300), as in step 7 of module M00004.
Step 10: From the product of step 8: Sedoheptulose 1,7-bisphosphate => Sedoheptulose 7-phosphate. Reaction R01845. No gene is listed for this step.
Step 11: Sedoheptulose 7-phosphate + D-Glyceraldehyde 3-phosphate <=> D-Ribose 5-phosphate + D-Xylulose 5-phosphate. Reaction R01641 (SGFS_001230, SGFS_023350, SGFS_023360, SGFS_026260, SGFS_026270, SGFS_028550, SGFS_029760, SGFS_087310), as in step 6 of module M00004.
Step 12: D-Ribose 5-phosphate <=> D-Ribulose 5-phosphate. Reaction R01056 (SGFS_001220, SGFS_006010, SGFS_076540), as in step 5 of module M00004.
Step 13: From the product of step 11: D-Xylulose 5-phosphate <=> D-Ribulose 5-phosphate. Reaction R01529 (SGFS_093270), as in step 4 of module M00004.
Step 14: D-Ribulose 5-phosphate => D-Ribulose 1,5-bisphosphate. Reaction R01523. No gene is listed for this step.

Semi-phosphorylative Entner-Doudoroff pathway, gluconate => glycerate-3P (module M00308, partly present)
Step 1: D-Gluconic acid => 2-Dehydro-3-deoxy-D-gluconate. Reaction R01538. No gene is listed for this step.
Step 2: 2-Dehydro-3-deoxy-D-gluconate => 2-Dehydro-3-deoxy-6-phospho-D-gluconate. ATP + 2-Dehydro-3-deoxy-D-gluconate <=> ADP + 2-Dehydro-3-deoxy-6-phospho-D-gluconate (R01541, EC 2.7.1.45). Catalysed by 2-dehydro-3-deoxygluconokinase: SGFS_008170, SGFS_024050, SGFS_031950, SGFS_046080.
Step 3: 2-Dehydro-3-deoxy-6-phospho-D-gluconate <=> D-Glyceraldehyde 3-phosphate + Pyruvate (R05605, EC 4.1.2.14). Catalysed by 2-dehydro-3-deoxyphosphogluconate aldolase / (4S)-4-hydroxy-2-oxoglutarate aldolase: SGFS_008160, SGFS_024060, SGFS_031940, SGFS_081540.
Step 4: D-Glyceraldehyde 3-phosphate <=> 3-Phospho-D-glyceroyl phosphate. Reaction R01061 (SGFS_013800, SGFS_023970, SGFS_087050), as in step 6 of module M00001.
Step 5: 3-Phospho-D-glyceroyl phosphate <=> 3-Phospho-D-glycerate. Reaction R01512 (SGFS_087060), as in step 7 of module M00001.

Propanoyl-CoA metabolism, propanoyl-CoA => succinyl-CoA (module M00741, partly present)
Step 1: Propanoyl-CoA => (S)-Methylmalonyl-CoA. ATP + Propanoyl-CoA + HCO3- <=> ADP + Orthophosphate + (S)-Methylmalonyl-CoA (R01859, EC 6.4.1.3). Catalysed by propionyl-CoA carboxylase beta subunit: SGFS_046720; acetyl-CoA/propionyl-CoA/long-chain acyl-CoA carboxylase, biotin carboxylase, biotin carboxyl carrier protein: SGFS_046760.
Step 2: (S)-Methylmalonyl-CoA => (R)-Methylmalonyl-CoA. (R)-Methylmalonyl-CoA <=> (S)-Methylmalonyl-CoA (R02765, EC 5.1.99.1). Catalysed by methylmalonyl-CoA/ethylmalonyl-CoA epimerase: SGFS_042100.
Step 3: (R)-Methylmalonyl-CoA <=> Succinyl-CoA (R00833, EC 5.4.99.2). Catalysed by methylmalonyl-CoA mutase: SGFS_100830, SGFS_100840; methylmalonyl-CoA mutase, N-terminal domain: SGFS_040810, SGFS_073860.

Further reactions
* Acetyl-CoA => Malonyl-CoA. ATP + Acetyl-CoA + HCO3- <=> ADP + Orthophosphate + Malonyl-CoA (R00742, EC 6.4.1.2). Catalysed by acetyl-CoA carboxylase, biotin carboxylase subunit: SGFS_009580; acetyl-CoA carboxylase biotin carboxyl carrier protein: SGFS_009570; acetyl-CoA/propionyl-CoA/long-chain acyl-CoA carboxylase, biotin carboxylase, biotin carboxyl carrier protein: SGFS_046760.
* 3-Hydroxypropionyl-CoA => Propenoyl-CoA. 3-Hydroxypropionyl-CoA <=> Propenoyl-CoA + H2O (R03045, EC 4.2.1.17). Catalysed by 3-hydroxyacyl-CoA dehydrogenase / enoyl-CoA hydratase / 3-hydroxybutyryl-CoA epimerase: SGFS_027000.
* Crotonoyl-CoA <=> (S)-3-Hydroxybutanoyl-CoA. (S)-3-Hydroxybutanoyl-CoA <=> Crotonoyl-CoA + H2O (R03026, EC 4.2.1.17). Catalysed by 3-hydroxyacyl-CoA dehydrogenase / enoyl-CoA hydratase / 3-hydroxybutyryl-CoA epimerase: SGFS_027000.
* (S)-3-Hydroxybutanoyl-CoA <=> Acetoacetyl-CoA. (S)-3-Hydroxybutanoyl-CoA + NAD+ <=> Acetoacetyl-CoA + NADH + H+ (R01975, EC 1.1.1.35). Catalysed by 3-hydroxyacyl-CoA dehydrogenase / enoyl-CoA hydratase / 3-hydroxybutyryl-CoA epimerase: SGFS_027000; 3-hydroxyacyl-CoA dehydrogenase: SGFS_022330.
* Acetoacetyl-CoA <=> Acetyl-CoA. 2 Acetyl-CoA <=> CoA + Acetoacetyl-CoA (R00238, EC 2.3.1.9). Catalysed by acetyl-CoA C-acetyltransferase: SGFS_008770, SGFS_016890, SGFS_022030, SGFS_027010, SGFS_035360, SGFS_042090, SGFS_050410, SGFS_081140, SGFS_085850, SGFS_099230.
* (2S)-Ethylmalonyl-CoA <=> (2R)-Ethylmalonyl-CoA (R09979, EC 5.1.99.1). Catalysed by methylmalonyl-CoA/ethylmalonyl-CoA epimerase: SGFS_042100.
* (2R)-Ethylmalonyl-CoA <=> (2S)-Methylsuccinyl-CoA (R09292, EC 5.4.99.63). Catalysed by ethylmalonyl-CoA mutase: SGFS_030180.
* Glycine => L-Serine. 5,10-Methylenetetrahydrofolate + Glycine + H2O <=> Tetrahydrofolate + L-Serine (R00945, EC 2.1.2.1). Catalysed by glycine hydroxymethyltransferase: SGFS_011350, SGFS_040780, SGFS_042400, SGFS_073460.
* (S)-Malate <=> Pyruvate. (S)-Malate + NAD+ <=> Pyruvate + CO2 + NADH + H+ (R00214, EC 1.1.1.38). Catalysed by malate dehydrogenase (oxaloacetate-decarboxylating): SGFS_043410, SGFS_048890.
* Acetate => Acetyl-CoA. ATP + Acetate + CoA <=> AMP + Diphosphate + Acetyl-CoA (R00235, EC 6.2.1.1). Catalysed by acetyl-CoA synthetase: SGFS_009810, SGFS_031730, SGFS_052720, SGFS_067600.
* 10-Formyltetrahydrofolate => 5,10-Methenyltetrahydrofolate. 5,10-Methenyltetrahydrofolate + H2O <=> 10-Formyltetrahydrofolate + H+ (R01655, EC 3.5.4.9). Catalysed by methylenetetrahydrofolate dehydrogenase (NADP+) / methenyltetrahydrofolate cyclohydrolase: SGFS_011360, SGFS_018130, SGFS_073380, SGFS_101990.
* 5,10-Methenyltetrahydrofolate => 5,10-Methylenetetrahydrofolate. 5,10-Methylenetetrahydrofolate + NADP+ <=> 5,10-Methenyltetrahydrofolate + NADPH (R01220, EC 1.5.1.5). Catalysed by methylenetetrahydrofolate dehydrogenase (NADP+) / methenyltetrahydrofolate cyclohydrolase: SGFS_011360, SGFS_018130, SGFS_073380, SGFS_101990.
* 5,10-Methylenetetrahydrofolate => 5-Methyltetrahydrofolate. 5-Methyltetrahydrofolate + NAD+ <=> 5,10-Methylenetetrahydrofolate + NADH + H+ (R07168, EC 1.5.1.54). Catalysed by methylenetetrahydrofolate reductase (NADH): SGFS_011440, SGFS_084960.
* 3-Oxopropanoate => Acetyl-CoA. 3-Oxopropanoate + CoA + NAD+ <=> Acetyl-CoA + CO2 + NADH + H+ (R00705, EC 1.2.1.18, 1.2.1.27). Catalysed by malonate-semialdehyde dehydrogenase (acetylating) / methylmalonate-semialdehyde dehydrogenase: SGFS_007490, SGFS_054110, SGFS_075040.
* 3-Oxopropanoate => Acetyl-CoA. 3-Oxopropanoate + CoA + NADP+ <=> Acetyl-CoA + CO2 + NADPH + H+ (R00706, EC 1.2.1.18). Catalysed by malonate-semialdehyde dehydrogenase (acetylating) / methylmalonate-semialdehyde dehydrogenase: SGFS_007490, SGFS_054110, SGFS_075040.
* O-Acetyl-L-serine + Hydrogen sulfide => L-Cysteine. O-Acetyl-L-serine + Hydrogen sulfide <=> L-Cysteine + Acetate (R00897, EC 2.5.1.47). Catalysed by cysteine synthase: SGFS_014480.
* D-Ribose 5-phosphate <=> 5-Phospho-alpha-D-ribose 1-diphosphate. ATP + D-Ribose 5-phosphate <=> AMP + 5-Phospho-alpha-D-ribose 1-diphosphate (R01049, EC 2.7.6.1). Catalysed by ribose-phosphate pyrophosphokinase: SGFS_050840, SGFS_101290.
* 2-Oxoglutarate <=> L-Glutamate. L-Glutamate + NADP+ + H2O <=> 2-Oxoglutarate + Ammonia + NADPH + H+ (R00248, EC 1.4.1.3). Catalysed by glutamate dehydrogenase (NAD(P)+): SGFS_026470.
* (S)-Malate <=> Acetyl-CoA + Glyoxylate. (S)-Malate + CoA <=> Acetyl-CoA + H2O + Glyoxylate (R00472, EC 2.3.3.9). Catalysed by malate synthase: SGFS_031060.
* Pyruvate => Acetyl-CoA. Pyruvate + CoA + NAD+ <=> Acetyl-CoA + CO2 + NADH + H+ (R00209, EC 1.2.1.104). Catalysed by pyruvate dehydrogenase E1 component: SGFS_080650, SGFS_083960, SGFS_097830; dihydrolipoyl dehydrogenase: SGFS_010090, SGFS_084000; pyruvate dehydrogenase E2 component (dihydrolipoyllysine-residue acetyltransferase): SGFS_016670, SGFS_083990.
* Crotonoyl-CoA => Butanoyl-CoA. Butanoyl-CoA + NAD+ <=> Crotonoyl-CoA + NADH + H+ (R01171, EC 1.3.1.44). Catalysed by enoyl-[acyl-carrier protein] reductase / trans-2-enoyl-CoA reductase (NAD+): SGFS_035560.
* Crotonoyl-CoA => Butanoyl-CoA. Butanoyl-CoA + NADP+ <=> Crotonoyl-CoA + NADPH + H+ (R09738, EC 1.3.1.86). Catalysed by crotonyl-CoA reductase: SGFS_014140, SGFS_030170, SGFS_032050.
* (S)-3-Hydroxybutanoyl-CoA <=> Acetoacetyl-CoA. (S)-3-Hydroxybutanoyl-CoA + NADP+ <=> Acetoacetyl-CoA + NADPH + H+ (R01976, EC 1.1.1.157). Catalysed by 3-hydroxybutyryl-CoA dehydrogenase: SGFS_014130, SGFS_016920, SGFS_017030, SGFS_018140, SGFS_021580, SGFS_025460, SGFS_035420, SGFS_042230, SGFS_060390, SGFS_078700, SGFS_091950, SGFS_099810.
* 2-Oxoglutarate => Succinyl-CoA. 2-Oxoglutarate + CoA + NAD+ <=> Succinyl-CoA + CO2 + NADH + H+ (R08549, EC 1.2.1.105). Catalysed by dihydrolipoyl dehydrogenase: SGFS_010090, SGFS_084000; multifunctional 2-oxoglutarate metabolism enzyme: SGFS_043340.
* alpha-D-Glucose 6-phosphate <=> beta-D-Fructose 6-phosphate (R02740, EC 5.3.1.9). Catalysed by glucose-6-phosphate isomerase: SGFS_028590, SGFS_087110.
* L-Serine => Ammonia + Pyruvate. L-Serine <=> Pyruvate + Ammonia (R00220, EC 4.3.1.17, 4.3.1.19). Catalysed by L-serine dehydratase: SGFS_040790; threonine dehydratase: SGFS_001820, SGFS_046470.
* Formate => CO2. Formate + NAD+ <=> H+ + CO2 + NADH (R00519, EC 1.17.1.9). Catalysed by formate dehydrogenase subunit gamma: SGFS_090660.
* D-Gluconic acid => 6-Phospho-D-gluconate. ATP + D-Gluconic acid <=> ADP + 6-Phospho-D-gluconate (R01737, EC 2.7.1.12). Catalysed by gluconokinase: SGFS_079370, SGFS_090700.
* Formaldehyde => Formate. Formaldehyde + NAD+ + H2O <=> Formate + NADH + H+ (R00604, EC 1.2.1.46). Catalysed by glutathione-independent formaldehyde dehydrogenase: SGFS_002190.
* Formaldehyde => Formate. S-(Hydroxymethyl)glutathione + NAD+ <=> S-Formylglutathione + NADH + H+ (R06983, EC 1.1.1.284). Catalysed by S-(hydroxymethyl)glutathione dehydrogenase / alcohol dehydrogenase: SGFS_081470, SGFS_090360.
* Links beta-D-Glucose and D-Glucono-1,5-lactone. beta-D-Glucose + NAD+ <=> D-Glucono-1,5-lactone + NADH + H+ (R01520, EC 1.1.1.47). Catalysed by glucose 1-dehydrogenase: SGFS_079340.
* Links beta-D-Glucose and D-Glucono-1,5-lactone. beta-D-Glucose + NADP+ <=> D-Glucono-1,5-lactone + NADPH + H+ (R01521, EC 1.1.1.47). Catalysed by glucose 1-dehydrogenase: SGFS_079340.

Modules complete in this genome
* Serine biosynthesis, glycerate-3P => serine (M00020)
* Citrate cycle, first carbon oxidation, oxaloacetate => 2-oxoglutarate (M00010)
* Citrate cycle, second carbon oxidation, 2-oxoglutarate => oxaloacetate (M00011)
* Glycolysis, core module involving three-carbon compounds (M00002)
* Pentose phosphate pathway (Pentose phosphate cycle) (M00004)
* PRPP biosynthesis, ribose-5P => PRPP (M00005)
* Pentose phosphate pathway, oxidative phase, glucose-6P => ribulose-5P (M00006)
* Glycolysis (Embden-Meyerhof pathway), glucose => pyruvate (M00001)
* Pentose phosphate pathway, non-oxidative phase, fructose-6P => ribose-5P (M00007)
* Citrate cycle (TCA cycle, Krebs cycle) (M00009)
* Glycine cleavage system (M00621)
* Phosphate acetyltransferase-acetate kinase pathway, acetyl-CoA => acetate (M00579)
* CAM (Crassulacean acid metabolism), dark (M00168)
* Pyruvate oxidation, pyruvate => acetyl-CoA (M00307)
